One subsystem of The Consensus Genome-Scale Metabolic Model of Yeast (SchubertP/DeleteriousGenes), a genome-scale metabolic model of Saccharomyces cerevisiae S288C: 4 reactions and 2 genes.

1. aldehyde dehydrogenase (3-aminopropanal, NAD), EC 1.2.1.3
   3-aminopropanal + H2O + NAD => beta-alanine + 2 H+ + NADH  (cytoplasm)
   Genes: ALD3 [YMR169C] or ALD2 [YMR170C]
   Evidence: PMID 12586697

2. beta-alanine:2-oxoglutarate aminotransferase, EC 2.6.1.19, 2.6.1.55
   2-oxoglutarate + beta-alanine <=> L-glutamate + 3-oxopropanoate  (cytoplasm)

3. 3-Oxopropanoate:NAD+ oxidoreductase (decarboxylating, CoA-acetylating), EC 1.2.1.-, 1.2.1.18, 1.2.1.27
   CoA + NAD + 3-oxopropanoate => acetyl-CoA + CO2 + NADH  (cytoplasm)

4. 3-Oxopropanoate:NADP+ oxidoreductase (decarboxylating, CoA-acetylating), EC 1.2.1.-, 1.2.1.18
   CoA + NADP(+) + 3-oxopropanoate => acetyl-CoA + CO2 + NADPH  (cytoplasm)

Subsystem: Beta-alanine metabolism